glycolysis IV in an organism or community that the file does not name
Subsystem of Core_model_1_0_0_alpha (Subasree514/Flux_Simulations), a genome-scale metabolic model of an organism or community that the file does not name. It holds 18 reactions.

- FRUCTOSE-6P + PPi <-> H+ + FRUCTOSE-16-DIPHOSPHATE + Pi in the cytoplasm. 2.7.1.90-RXN:Diphosphate--fructose-6-phosphate 1-phosphotransferase, no gene assigned.
- FRUCTOSE-16-DIPHOSPHATE <-> DIHYDROXY-ACETONE-PHOSPHATE + Glyceraldehyde3-phosphate in the cytoplasm. F16ALDOLASE-RXN:Fructose-bisphosphate aldolase (EC 4.1.2.13), no gene assigned.
- Glyceraldehyde3-phosphate <-> DIHYDROXY-ACETONE-PHOSPHATE in the cytoplasm. TRIOSEPISOMERIZATION-RXN:Triosephosphate isomerase (EC 5.3.1.1), no gene assigned.
- NADP + H2O + Glyceraldehyde3-phosphate -> 2 H+ + 3-Phosphoglycerate + NADPH in the cytoplasm. 1.2.1.9-RXN:Glyceraldehyde-3-phosphate dehydrogenase (NADP+), no gene assigned.
- 3-Phosphoglycerate <-> 2-PG in the cytoplasm. 3PGAREARR-RXN:Phosphoglycerate mutase (EC 5.4.2.1), no gene assigned.
- 2-PG <-> H2O + PHOSPHO-ENOL-PYRUVATE in the cytoplasm. 2PGADEHYDRAT-RXN:Phosphopyruvate hydratase (EC 4.2.1.11), no gene assigned.
- H+ + PHOSPHO-ENOL-PYRUVATE + ADP -> ATP + Pyruvate in the cytoplasm. PEPDEPHOS-RXN:Pyruvate kinase (EC 2.7.1.40), no gene assigned.
- 3-Phosphoglycerate + ATP <-> ADP + 1,3-Bisphospho-D-glycerate in the cytoplasm. PHOSGLYPHOS-RXN:Phosphoglycerate kinase (EC 2.7.2.3), no gene assigned.
- Glyceraldehyde3-phosphate + Pi + NAD <-> H+ + NADH + 1,3-Bisphospho-D-glycerate in the cytoplasm. GAPOXNPHOSPHN-RXN:Glyceraldehyde 3-phosphate dehydrogenase (phosphorylating) (EC 1.2.1.12), no gene assigned.
- 3-Phosphoglycerate <-> 2-PG in the plastid. 3PGAREARR-RXN:Phosphoglycerate mutase (EC 5.4.2.1), no gene assigned.
- 2-PG <-> H2O + PHOSPHO-ENOL-PYRUVATE in the plastid. 2PGADEHYDRAT-RXN:Phosphopyruvate hydratase (EC 4.2.1.11), no gene assigned.
- PHOSPHO-ENOL-PYRUVATE + H+ + ADP -> Pyruvate + ATP in the plastid. PEPDEPHOS-RXN:Pyruvate kinase (EC 2.7.1.40), no gene assigned.
- FRUCTOSE-6P + ATP -> H+ + FRUCTOSE-16-DIPHOSPHATE + ADP in the cytoplasm. 6PFRUCTPHOS-RXN:NIL (EC 2.7.1.11), no gene assigned.
- ATP + FRUCTOSE-6P -> H+ + FRUCTOSE-16-DIPHOSPHATE + ADP in the plastid. 6PFRUCTPHOS-RXN:NIL (EC 2.7.1.11), no gene assigned.
- FRUCTOSE-16-DIPHOSPHATE <-> Glyceraldehyde3-phosphate + DIHYDROXY-ACETONE-PHOSPHATE in the plastid. F16ALDOLASE-RXN:Fructose-bisphosphate aldolase (EC 4.1.2.13), no gene assigned.
- Glyceraldehyde3-phosphate <-> DIHYDROXY-ACETONE-PHOSPHATE in the plastid. TRIOSEPISOMERIZATION-RXN:Triosephosphate isomerase (EC 5.3.1.1), no gene assigned.
- Glyceraldehyde3-phosphate + Pi + NAD <-> H+ + NADH + 1,3-Bisphospho-D-glycerate in the plastid. GAPOXNPHOSPHN-RXN:Glyceraldehyde 3-phosphate dehydrogenase (phosphorylating) (EC 1.2.1.12), no gene assigned.
- ATP + 3-Phosphoglycerate <-> 1,3-Bisphospho-D-glycerate + ADP in the plastid. PHOSGLYPHOS-RXN:Phosphoglycerate kinase (EC 2.7.2.3), no gene assigned.